Cardiolipin Biosynthesis CL(18:2(9Z,12Z)/18:2(9Z,12Z)/18:1(9Z)/18:0) (SMP0217665)

Organism: Homo sapiens
Category: Metabolite Pathway / Metabolic

Description:
Cardiolipin (CL) is an important component of the inner mitochondrial membrane where it constitutes about 20% of the total lipid composition. It is essential for the optimal function of numerous enzymes that are involved in mitochondrial energy metabolism (Wikipedia). Cardiolipin biosynthesis occurs mainly in the mitochondria, but there also exists an alternative synthesis route for CDP-diacylglycerol that takes place in the endoplasmic reticulum. This second route may supplement this pathway. All membrane-localized enzymes are coloured dark green in the image. First, dihydroxyacetone phosphate (or glycerone phosphate) from glycolysis is used by the cytosolic enzyme glycerol-3-phosphate dehydrogenase [NAD(+)] to synthesize sn-glycerol 3-phosphate. Second, the mitochondrial outer membrane enzyme glycerol-3-phosphate acyltransferase esterifies an acyl-group to the sn-1 position of sn-glycerol 3-phosphate to form 1-acyl-sn-glycerol 3-phosphate (lysophosphatidic acid or LPA). Third, the enzyme 1-acyl-sn-glycerol-3-phosphate acyltransferase converts LPA into phosphatidic acid (PA or 1,2-diacyl-sn-glycerol 3-phosphate) by esterifying an acyl-group to the sn-2 position of the glycerol backbone. PA is then transferred to the inner mitochondrial membrane to continue cardiolipin synthesis. Fourth, magnesium-dependent phosphatidate cytidylyltransferase catalyzes the conversion of PA into CDP-diacylglycerol. Fifth, CDP-diacylglycerol--glycerol-3-phosphate 3-phosphatidyltransferase synthesizes phosphatidylglycerophosphate (PGP). Sixth, phosphatidylglycerophosphatase and protein-tyrosine phosphatase dephosphorylates PGP to form phosphatidylglycerol (PG). Last, cardiolipin synthase catalyzes the synthesis of cardiolipin by transferring a phosphatidyl group from a second CDP-diacylglycerol to PG. It requires a divalent metal cation cofactor.

References:
PMID 16678169, PMID 21173190, PMID 22409430, PMID 18238778, PMID 24549054, PMID 7772607, PMID 14702039, PMID 17974005